One subsystem of KBase model GCF_000195875.1, a genome-scale metabolic model of Mycoplasmopsis pulmonis UAB CTIP: 7 reactions.
The model file names no subsystems; reactions are grouped by the subsystem or pathway that their identifiers have in BiGG, VMH, KEGG or MetaCyc, so a group may be only a fragment of its pathway.

reaction | equation | compartment | EC | gene rule | PMID
(S)-3-Hydroxy-3-methylglutaryl-CoA hydro-lyase (trans-3-methylglutaconyl-CoA-forming) | HMG-CoA → H2O + 3-Methylglutaconyl-CoA | cytosol | 4.2.1.18 | - | -
3-Methylcrotonoyl-CoA:carbon-dioxide ligase (ADP-forming) | ADP + Phosphate + H+ + 3-Methylglutaconyl-CoA → ATP + H2CO3 + Dimethylacryloyl-CoA | cytosol | 6.4.1.4 | - | -
L-Valine:NAD+ oxidoreductase(deaminating) | NADH + NH3 + H+ + 3-Methyl-2-oxobutanoate → H2O + NAD + L-Valine | cytosol | 1.4.1.-, 1.4.1.23, 1.4.1.9 | - | -
L-leucine:NAD+ oxidoreductase(deaminating) | NADH + NH3 + H+ + 4MOP → H2O + NAD + L-Leucine | cytosol | 1.4.1.9 | - | -
acetyl-CoA:propanoyl-CoA 2-C-acetyltransferase | Acetyl-CoA + Propionyl-CoA → CoA + 2-Methylacetoacetyl-CoA | cytosol | 2.3.1.16, 2.3.1.9 | - | -
(2S,3S)-3-hydroxy-2-methylbutanoyl-CoA:NAD+ oxidoreductase | NADH + H+ + 2-Methylacetoacetyl-CoA → NAD + 2-methyl-3-hydroxy-butyryl-CoA | cytosol | 1.1.1.178, 1.1.1.35 | - | -
(2S,3S)-3-Hydroxy-2-methylbutanoyl-CoA hydro-liase | 2-methyl-3-hydroxy-butyryl-CoA → H2O + Tiglyl-CoA | cytosol | 4.2.1.17 | - | -

Subsystem: Valine, leucine and isoleucine degradation